A KEGG organism pathway
Organism: Pseudomonas aeruginosa B18 (Prokaryotes > Bacteria > other Gammaproteobacteria > Pseudomonas)
Derived from the reference map by orthology, which does not show that the pathway is active here.

Reactions
- Homogentisate => 4-Maleylacetoacetate. Homogentisate + Oxygen <=> 4-Maleylacetoacetate (R02519, EC 1.13.11.5). Catalysed by homogentisate 1,2-dioxygenase: B18_21945.
- 4-Maleylacetoacetate <=> 4-Fumarylacetoacetate (R03181, EC 5.2.1.2). Catalysed by maleylacetoacetate isomerase: B18_21935, B18_24440.
- 4-Fumarylacetoacetate => Fumarate + Acetoacetate. Acetoacetate + Fumarate <=> 4-Fumarylacetoacetate + H2O (R01364, EC 3.7.1.2). Catalysed by fumarylacetoacetase: B18_21940.
- Acrylic acid => Propenoyl-CoA. Acetyl-CoA + Acrylic acid <=> Acetate + Propenoyl-CoA (R05509, EC 2.8.3.12). Catalysed by glutaconate CoA-transferase, subunit A: B18_06780; glutaconate CoA-transferase, subunit B: B18_06775.
- Acrylamide => Acrylic acid. Acrylic acid + Ammonia <=> Acrylamide + H2O (R05551, EC 3.5.1.4). Catalysed by amidase: B18_03960, B18_14650, B18_15170, B18_29835.
- Phenylacetaldehyde => Phenylacetic acid. Phenylacetaldehyde + NAD+ + H2O <=> Phenylacetic acid + NADH + H+ (R02536, EC 1.2.1.39). Catalysed by phenylacetaldehyde dehydrogenase: B18_03470.
- 2-Phenylacetamide => Phenylacetic acid. 2-Phenylacetamide + H2O <=> Phenylacetic acid + Ammonia (R02540, EC 3.5.1.4). Catalysed by amidase: B18_03960, B18_14650, B18_15170, B18_29835.

This pathway is Styrene degradation - Pseudomonas aeruginosa B18.
KEGG pathway sech00643
Class: Metabolism > Xenobiotics biodegradation and metabolism
